One subsystem of AGORA2 Streptococcus pneumoniae 2071004, a genome-scale metabolic model of Streptococcus pneumoniae 2071004, version 2.01: 54 reactions and 25 genes.

1. Adenylate Kinase, EC 2.7.4.3
   AMP + ATP ⇌ 2 ADP  (cytosol)
   Genes: 914135.3.222_17.peg

2. adenylate kinase (Inorganic triphosphate), EC 2.7.4.3
   AMP + triphosphate(5-) ⇌ ADP + Diphosphate  (cytosol)
   Genes: AMCSP07_RS04380

3. Adentylate Kinase (GTP), EC 2.7.4.10, 2.7.4.4
   AMP + GTP ⇌ ADP + GDP  (cytosol)
   Genes: 914135.3.222_17.peg

4. Adenylate Cyclase, EC 4.6.1.1
   ATP → 3,5-cyclic AMP(1-) + Diphosphate  (cytosol)
   Genes: AMCSP07_RS08245 or AMCSP07_RS08245

5. ADPribose Diphosphatase, EC 3.6.1.13
   ADPribose + H2O → AMP + 2 H+ + alpha-D-Ribose 5-phosphate  (cytosol)
   Genes: AMCSP07_RS07795

6. 3, 5-Bisphosphate Nucleotidase, EC 3.1.3.7, 3.1.3.97
   H2O + adenosine 3,5-bismonophosphate(4-) → AMP + phosphate  (cytosol)

7. ATPcytidine 5-Phosphotransferase, EC 2.7.1.213, 2.7.1.48
   ATP + Cytidine → ADP + CMP + H+  (cytosol)
   Genes: AMCSP07_RS08665

8. cytidine kinase (GTP), EC 2.7.1.213, 2.7.1.48
   Cytidine + GTP → CMP + GDP + H+  (cytosol)
   Genes: AMCSP07_RS08665

9. Cytidylate Kinase (CMP), EC 2.7.4.14, 2.7.4.25
   ATP + CMP ⇌ ADP + CDP  (cytosol)
   Genes: AMCSP07_RS10480

10. adenylate kinase (CTP)
   AMP + CTP ⇌ ADP + CDP  (cytosol)
   Genes: 914135.3.222_17.peg

11. Nucleoside-Diphosphate Kinase (ATP:CDP), EC 2.7.4.6
   ATP + CDP ⇌ ADP + CTP  (cytosol)
   Genes: AMCSP07_RS12215

12. ribonucleoside-triphosphate reductase (CTP), EC 1.17.4.2
   CTP + Reduced thioredoxin → dCTP + H2O + Oxidized thioredoxin  (cytosol)
   Genes: AMCSP07_RS04245

13. adenylate kinase (dCTP)
   AMP + dCTP ⇌ ADP + dCDP  (cytosol)
   Genes: 914135.3.222_17.peg

14. Cytidylate Kinase (dCMP), EC 2.7.4.13, 2.7.4.14, 2.7.4.25
   ATP + dCMP ⇌ ADP + dCDP  (cytosol)
   Genes: AMCSP07_RS10480

15. Nucleoside-Diphosphate Kinase (ATP:dCDP), EC 2.7.4.6
   ATP + dCDP ⇌ ADP + dCTP  (cytosol)
   Genes: AMCSP07_RS12215

16. Ribonucleoside-Diphosphate Reductase (CDP), EC 1.17.4.1
   CDP + Reduced thioredoxin → dCDP + H2O + Oxidized thioredoxin  (cytosol)
   Genes: AMCSP07_RS08545 and AMCSP07_RS08540 and AMCSP07_RS04050

17. Deoxyguanylate Kinase (dGMP:ATP), EC 2.7.4.12, 2.7.4.13, 2.7.4.8
   ATP + dGMP ⇌ ADP + dGDP  (cytosol)
   Genes: AMCSP07_RS11085

18. adenylate kinase (dGTP)
   AMP + dGTP ⇌ ADP + dGDP  (cytosol)
   Genes: 914135.3.222_17.peg

19. Nucleoside-Diphosphate Kinase (ATP:dGDP), EC 2.7.4.6
   ATP + dGDP ⇌ ADP + dGTP  (cytosol)
   Genes: AMCSP07_RS12215

20. Deoxyuridine Kinase (ATP:Deoxyuridine), EC 2.7.1.145, 2.7.1.21
   ATP + Deoxyuridine → ADP + dUMP + H+  (cytosol)
   Genes: AMCSP07_RS07945

21. Thymidylate Synthase, EC 2.1.1.45
   dUMP + 5,10-Methylenetetrahydrofolate → 7,8-Dihydrofolate + dTMP  (cytosol)
   Genes: 914135.3.647_20.peg

22. DTMP Kinase, EC 2.7.4.12, 2.7.4.13, 2.7.4.9
   ATP + dTMP → ADP + dTDP  (cytosol)
   Genes: AMCSP07_RS07520

23. adenylate kinase (dTTP)
   AMP + dTTP ⇌ ADP + dTDP  (cytosol)
   Genes: 914135.3.222_17.peg

24. Nucleoside-Diphosphate Kinase (ATP:dTDP), EC 2.7.4.6
   ATP + dTDP ⇌ ADP + dTTP  (cytosol)
   Genes: AMCSP07_RS12215

25. Deoxyuridine Phosphorylase, EC 2.4.2.1, 2.4.2.2, 2.4.2.3, 2.4.2.4
   Deoxyuridine + phosphate ⇌ 2-Deoxy-D-ribose 1-phosphate + uracil  (cytosol)
   Genes: (AMCSP07_RS07030 or AMCSP07_RS07010) or AMCSP07_RS07060

26. Nucleoside-Diphosphate Kinase (ATP:GDP), EC 2.7.4.6
   ATP + GDP ⇌ ADP + GTP  (cytosol)
   Genes: AMCSP07_RS12215

27. Nucleoside-Diphosphate Kinase (ATP:UDP), EC 2.7.4.6
   ATP + UDP ⇌ ADP + UTP  (cytosol)
   Genes: 914135.3.1866_16.peg

28. CTP Synthase (NH3), EC 6.3.4.2
   ATP + Ammonium + UTP → ADP + CTP + 2 H+ + phosphate  (cytosol)
   Genes: AMCSP07_RS05580

29. UTPcytidine 5-phosphotransferase, EC 2.7.1.48
   Cytidine + UTP → CMP + H+ + UDP  (cytosol)
   Genes: AMCSP07_RS08665

30. ribonucleoside-triphosphate reductase (UTP), EC 1.17.4.2
   Reduced thioredoxin + UTP → dUTP + H2O + Oxidized thioredoxin  (cytosol)
   Genes: AMCSP07_RS04245

31. adenylate kinase (dUTP)
   AMP + dUTP ⇌ ADP + dUDP  (cytosol)
   Genes: 914135.3.222_17.peg

32. Nucleoside-Diphosphate Kinase (ATP:dUDP), EC 2.7.4.6
   ATP + dUDP ⇌ ADP + dUTP  (cytosol)
   Genes: AMCSP07_RS12215

33. Uridine triphosphate:AMP phosphotransferase, EC 2.7.4.10
   AMP + UTP ⇌ ADP + UDP  (cytosol)
   Genes: 914135.3.222_17.peg

34. guanosine-3,5-bis(diphosphate) 3-diphosphatase, EC 3.1.7.2
   H2O + Guanosine 3,5-bis(diphosphate) → GDP + Diphosphate  (cytosol)
   Genes: AMCSP07_RS13960

35. Purine-Nucleoside Phosphorylase (Adenosine), EC 2.4.2.1
   Adenosine + phosphate ⇌ Adenine + alpha-D-Ribose 1-phosphate  (cytosol)
   Genes: AMCSP07_RS07010 or AMCSP07_RS07030

36. Purine-Nucleoside Phosphorylase (Xanthosine), EC 2.4.2.-, 2.4.2.1
   phosphate + xanthosine ⇌ alpha-D-Ribose 1-phosphate + Xanthine  (cytosol)
   Genes: AMCSP07_RS07030 or AMCSP07_RS07010

37. Ribonucleoside-Diphosphate Reductase (ADP), EC 1.17.4.1
   ADP + Reduced thioredoxin → dADP + H2O + Oxidized thioredoxin  (cytosol)
   Genes: AMCSP07_RS04050 and AMCSP07_RS08540 and AMCSP07_RS08545

38. adenylate kinase (dATP)
   AMP + dATP ⇌ ADP + dADP  (cytosol)
   Genes: 914135.3.222_17.peg

39. guanylate kinase (GMPdATP), EC 2.7.4.8
   dATP + GMP ⇌ dADP + GDP  (cytosol)
   Genes: AMCSP07_RS11085

40. Nucleoside-Diphosphate Kinase (ATP:dADP), EC 2.7.4.6
   ATP + dADP ⇌ ADP + dATP  (cytosol)
   Genes: AMCSP07_RS12215

41. ATP:AMP Phosphotransferase Ec:2.7.4.11
   ATP + dAMP(2-) ⇌ ADP + dADP  (cytosol)
   Genes: AMCSP07_RS04380

42. Ribonucleoside-Diphosphate Reductase (GDP), EC 1.17.4.1
   GDP + Reduced thioredoxin → dGDP + H2O + Oxidized thioredoxin  (cytosol)
   Genes: AMCSP07_RS08540 and AMCSP07_RS08545 and AMCSP07_RS04050

43. Ribonucleoside-Diphosphate Reductase (UDP), EC 1.17.4.1
   Reduced thioredoxin + UDP → dUDP + H2O + Oxidized thioredoxin  (cytosol)
   Genes: AMCSP07_RS04050 and AMCSP07_RS08545 and AMCSP07_RS08540

44. ribonucleoside-triphosphate reductase (ATP), EC 1.17.4.2
   ATP + Reduced thioredoxin → dATP + H2O + Oxidized thioredoxin  (cytosol)
   Genes: AMCSP07_RS04245

45. ribonucleoside-triphosphate reductase (GTP), EC 1.17.4.2
   GTP + Reduced thioredoxin → dGTP + H2O + Oxidized thioredoxin  (cytosol)
   Genes: AMCSP07_RS04245

46. Thymidine Kinase (ATP:Thymidine), EC 2.7.1.145, 2.7.1.21
   ATP + Thymidine → ADP + dTMP + H+  (cytosol)
   Genes: AMCSP07_RS07945

47. UMP Kinase, EC 2.7.4.14, 2.7.4.22, 2.7.4.4
   ATP + UMP ⇌ ADP + UDP  (cytosol)

48. Adenylosuccinate Synthase, EC 6.3.4.4
   L-aspartate + GTP + IMP → N6-(1,2-Dicarboxyethyl)-AMP + GDP + 2 H+ + phosphate  (cytosol)
   Genes: 914135.3.11.peg

49. ITPcytidine 5-phosphotransferase, EC 2.7.4.14
   Cytidine + ITP(3-) → CMP + H+ + IDP(3-)  (cytosol)
   Genes: AMCSP07_RS10480

50. Nucleoside-Diphosphate Kinase (ATP:IDP), EC 2.7.4.6
   ATP + IDP(3-) ⇌ ADP + ITP(3-)  (cytosol)
   Genes: AMCSP07_RS12215

51. Guanylate Kinase (GMP:ATP), EC 2.7.4.8
   ATP + GMP ⇌ ADP + GDP  (cytosol)
   Genes: AMCSP07_RS11085

52. GMP Reductase, EC 1.7.1.7
   GMP + 2 H+ + NADPH → IMP + NADP+ + Ammonium  (cytosol)
   Genes: 914135.3.1181.peg

53. IMP Dehydrogenase, EC 1.1.1.205
   H2O + IMP + NAD+ → H+ + NADH + Xanthosine 5-phosphate  (cytosol)
   Genes: 914135.3.1359_19.peg

54. GMP Synthase, EC 6.3.5.2
   ATP + L-glutamine + H2O + Xanthosine 5-phosphate → AMP + L-glutamate + GMP + 2 H+ + Diphosphate  (cytosol)
   Genes: 914135.3.2141_17.peg

Genes: 914135.3.222_17.peg, AMCSP07_RS04380, AMCSP07_RS08245, AMCSP07_RS07795, 914135.3.11.peg, AMCSP07_RS05580, AMCSP07_RS08665, AMCSP07_RS10480, AMCSP07_RS11085, AMCSP07_RS07520, AMCSP07_RS07945, AMCSP07_RS07030, AMCSP07_RS07010, AMCSP07_RS07060, 914135.3.1181.peg, 914135.3.2141_17.peg, 914135.3.1359_19.peg, AMCSP07_RS12215, 914135.3.1866_16.peg, AMCSP07_RS13960, AMCSP07_RS04050, AMCSP07_RS08540, AMCSP07_RS08545, AMCSP07_RS04245, 914135.3.647_20.peg

Subsystem: Nucleotide interconversion